Folate biosynthesis in Atopobium sp. UBA1382
Subsystem of 1946064.0 (lanl/friendlyNets), a genome-scale metabolic model of Atopobium sp. UBA1382. It holds 10 reactions and 6 genes.
The model file names no subsystems; reactions are grouped by the subsystem or pathway that their identifiers have in BiGG, VMH, KEGG or MetaCyc, so a group may be only a fragment of its pathway.

1. 2-amino-4-hydroxy-6-hydroxymethyl-7,8-dihydropteridine-diphosphate:4-aminobenzoate 2-amino-4-hydroxydihydropteridine-6-methenyltransferase (rxn02201_c0), EC 2.5.1.15
   ABEE + 2-Amino-4-hydroxy-6-hydroxymethyl-7-8-dihydropteridinediphosphate => PPi + H+ + Dihydropteroate  (cytosol)
   Genes: QUC03266.1

2. 2-amino-4-hydroxy-6-hydroxymethyl-7,8-dihydropteridine:4-aminobenzoate 2-amino-4-hydroxydihydropteridine-6-methenyltransferase (rxn02200_c0), EC 2.5.1.15
   6-hydroxymethyl dihydropterin + ABEE <=> H2O + Dihydropteroate  (cytosol)
   Genes: QUC03266.1

3. 7,8-dihydropteroate:L-glutamate ligase (ADP-forming) (rxn01603_c0), EC 6.3.2.12, 6.3.2.17
   ATP + L-Glutamate + Dihydropteroate => ADP + Phosphate + H+ + Dihydrofolate  (cytosol)
   Genes: QUC04777.1 and QUC04777.1

4. GTP 8,9-hydrolase (rxn00302_c0), EC 3.5.4.16
   H2O + GTP => Formamidopyrimidine nucleoside triphosphate  (cytosol)
   Genes: QUC04776.1

5. formamidopyrimidine nucleoside triphosphate amidohydrolase (rxn03419_c0), EC 3.5.4.16
   Formamidopyrimidine nucleoside triphosphate + H2O <=> Formate + 2,5-Diaminopyrimidine nucleoside triphosphate + H+  (cytosol)
   Genes: QUC04776.1

6. 2,5-Diaminopyrimidine nucleoside triphosphate mutase (rxn03421_c0), EC 3.5.4.16
   2,5-Diaminopyrimidine nucleoside triphosphate <=> 2,5-Diamino-6-(5'-triphosphoryl-3',4'-trihydroxy-2'-oxopentyl)- amino-4-oxopyrimidine  (cytosol)
   Genes: QUC03005.1 or QUC04776.1

7. 2-Amino-4-hydroxy-6-(erythro-1,2,3-trihydroxypropyl) dihydropteridine triphosphate hydrolase (rxn03174_c0), EC 3.5.4.16
   2,5-Diamino-6-(5'-triphosphoryl-3',4'-trihydroxy-2'-oxopentyl)- amino-4-oxopyrimidine => 7,8-Dihydroneopterin 3'-triphosphate + H2O  (cytosol)
   Genes: QUC04776.1

8. 2-Amino-4-hydroxy-6-(erythro-1,2,3-trihydroxypropyl) dihydropteridine triphosphate phosphohydrolase (alkaline optimum) (rxn03167_c0), EC 3.1.3.1
   3 H2O + 7,8-Dihydroneopterin 3'-triphosphate => Dihydroneopterin + 3 Phosphate + 3 H+  (cytosol)
   Genes: QUC03147.1

9. Tetrahydrofolate:L-glutamate gamma-ligase (ADP-forming) (rxn00689_c0), EC 6.3.2.17
   ATP + L-Glutamate + Tetrahydrofolate => THF-L-glutamate + ADP + Phosphate + H+  (cytosol)
   Genes: QUC04777.1

10. 7-aminomethyl-7-carbaguanine:NADP+ oxidoreductase (rxn07436_c0), EC 1.7.1.13
   Base Q + 2 NADP <=> 7-Cyano-7-deazaguanine + 2 NADPH + 3 H+  (cytosol)
   Genes: QUC02545.1

Genes: QUC03266.1, QUC04776.1, QUC03005.1, QUC03147.1, QUC04777.1, QUC02545.1